Cardiolipin Biosynthesis CL(10:0/16:0/20:0/i-20:0) (SMP0178224)

Organism: Homo sapiens
Category: Metabolic

Summary:
Cardiolipin (CL) is an important component of the inner mitochondrial membrane where it constitutes about 20% of the total lipid composition. It is essential for the optimal function of numerous enzymes that are involved in mitochondrial energy metabolism (Wikipedia). Cardiolipin biosynthesis occurs mainly in the mitochondria, but there also exists an alternative synthesis route for CDP-diacylglycerol that takes place in the endoplasmic reticulum. This second route may supplement this pathway. All membrane-localized enzymes are coloured dark green in the image. First, dihydroxyacetone phosphate (or glycerone phosphate) from glycolysis is used by the cytosolic enzyme glycerol-3-phosphate dehydrogenase [NAD(+)] to synthesize sn-glycerol 3-phosphate. Second, the mitochondrial outer membrane enzyme glycerol-3-phosphate acyltransferase esterifies an acyl-group to the sn-1 position of sn-glycerol 3-phosphate to form 1-acyl-sn-glycerol 3-phosphate (lysophosphatidic acid or LPA). Third, the enzyme 1-acyl-sn-glycerol-3-phosphate acyltransferase converts LPA into phosphatidic acid (PA or 1,2-diacyl-sn-glycerol 3-phosphate) by esterifying an acyl-group to the sn-2 position of the glycerol backbone. PA is then transferred to the inner mitochondrial membrane to continue cardiolipin synthesis. Fourth, magnesium-dependent phosphatidate cytidylyltransferase catalyzes the conversion of PA into CDP-diacylglycerol. Fifth, CDP-diacylglycerol--glycerol-3-phosphate 3-phosphatidyltransferase synthesizes phosphatidylglycerophosphate (PGP). Sixth, phosphatidylglycerophosphatase and protein-tyrosine phosphatase dephosphorylates PGP to form phosphatidylglycerol (PG). Last, cardiolipin synthase catalyzes the synthesis of cardiolipin by transferring a phosphatidyl group from a second CDP-diacylglycerol to PG. It requires a divalent metal cation cofactor.

References:
PMID 16678169, PMID 21173190, PMID 22409430, PMID 18238778, PMID 16460752, PMID 24549054, PMID 7772607, PMID 14702039, PMID 17974005